One subsystem of Path2Models BMID000000142312, a genome-scale metabolic model of Chlamydia trachomatis L2b/CV204: 5 reactions and 3 genes.
The model assigns no subsystems; reactions are grouped by the KEGG pathway of their KEGG reaction, so a group may be only a fragment of its pathway. Arrows are two-way because the pipeline did not curate directions.

reaction | equation | compartment | EC | gene rule | PMID
Hydrogen selenide:NADP+ oxidoreductase | 2 H(+) + 3 H2O + 3 NADP(+) + hydrogen selenide ⇌ 5 H(+) + selenous acid + 3 NADPH | intracellular | 1.8.1.2, 1.8.1.9 | L2BCV204_00100 | -
Selenomethionine:tRNAMet ligase (AMP-forming) | diphosphate(3-) + AMP + Sem-tRNA(Met) ⇌ L-selenomethionine + ATP + tRNA(Met) | intracellular | 6.1.1.10 | L2BCV204_00034 | -
L-selenocysteine selenide-lyase (L-alanine-forming) | H(+) + L-alanine zwitterion + an oxidized electron acceptor + hydrogen selenide ⇌ AH2 + L-selenocysteine zwitterion | intracellular | 4.4.1.16 | L2BCV204_00726 | -
Se-methyl-L-selenocysteine methaneselenol-lyase (deaminating; pyruvate-forming) | H2O + Se-methyl-L-selenocysteine zwitterion ⇌ NH4(+) + pyruvate + methylselenol | intracellular | 4.4.1.16 | L2BCV204_00726 | -
methaneselenol:NADP+ oxidoreductase | 2 H2O + 2 NADP(+) + methylselenol ⇌ 2 H(+) + Methylselenic acid + 2 NADPH | intracellular | 1.8.1.9 | L2BCV204_00100 | -

Subsystem: Selenocompound metabolism